One subsystem of SRR22360817_bin.20 (ParkinsonLab/Chicken_microbiome), a genome-scale metabolic model of an organism or community that the file does not name: 3 reactions and 1 gene.

1. O-acetyl-L-homoserine:methanethiol 3-amino-3-carboxypropyltransferase, EC 2.5.1.49
   MTTL + O-Acetyl-L-homoserine => H+ + Acetate + L-Methionine  (cytosol)
   Genes: k141_36746_5320_4184
   KEGG R00651; MetaNetX MNXR95634

2. O-acetyl-L-homoserine:hydrogen sulfide S-(3-amino-3-carboxypropyl)transferase, EC 2.5.1.49
   O-Acetyl-L-homoserine + H2S => Acetate + Homocysteine  (cytosol)
   Genes: k141_36746_5320_4184
   KEGG R01287; MetaNetX MNXR95631

3. O3-acetyl-L-serine:thiosulfate 2-amino-2-carboxyethyltransferase (reducing, L-cysteine-forming), EC 2.5.1.49
   trdrd + H2S2O3 + O-Acetyl-L-serine => H+ + Acetate + L-Cysteine + trdox + Sulfite  (cytosol)
   Genes: k141_36746_5320_4184
   KEGG R04859; MetaNetX MNXR95636

Subsystem: L-homocysteine biosynthesis